AGORA 1.03 Listeria monocytogenes 4a L99: Pentose phosphate pathway
Organism: Listeria monocytogenes 4a L99
16 reactions and 28 genes.

reaction | equation | compartment | EC | gene rule | PMID
G6PBDH: beta-D-Glucose-6-phosphateNADP+ 1-oxoreductase | beta-D-glucose 6-phosphate + NADP+ <=> 6-phospho-D-glucono-1,5-lactone + H+ + NADPH | cytosol | 1.1.1.363, 1.1.1.49 | 565047.3.peg.2055 | -
G6PDH2r: Glucose 6-Phosphate Dehydrogenase | D-Glucose 6-phosphate + NADP+ <=> 6-phospho-D-glucono-1,5-lactone + H+ + NADPH | cytosol | 1.1.1.363, 1.1.1.49 | 565047.3.peg.2055 | -
PGL: 6-Phosphogluconolactonase | 6-phospho-D-glucono-1,5-lactone + H2O => 6-Phospho-D-gluconate + H+ | cytosol | 3.1.1.31 | 565047.3.peg.580 | -
GND: Phosphogluconate Dehydrogenase | 6-Phospho-D-gluconate + NADP+ => CO2 + NADPH + D-ribulose 5-phosphate(2-) | cytosol | 1.1.1.351, 1.1.1.44 | 565047.3.peg.1453 | -
RPE: Ribulose 5-Phosphate 3-Epimerase | D-ribulose 5-phosphate(2-) <=> D-xylulose 5-phosphate(2-) | cytosol | 5.1.3.1 | 565047.3.peg.513 or 565047.3.peg.1900 or 565047.3.peg.2762 or 565047.3.peg.2760 or 565047.3.peg.519 | -
TKT1: Transketolase | alpha-D-Ribose 5-phosphate + D-xylulose 5-phosphate(2-) <=> Glyceraldehyde 3-phosphate + Sedoheptulose 7-phosphate | cytosol | 2.2.1.1 | 565047.3.peg.1382 or 565047.3.peg.2761 or 565047.3.peg.363 | -
DRPAr: 2-Deoxy-D-ribose-5-phosphate acetaldehyde-lyase | 2-deoxy-D-ribose 5-phosphate(2-) <=> acetaldehyde + Glyceraldehyde 3-phosphate | cytosol | - | 565047.3.peg.2072 | -
TALA: Transaldolase | Glyceraldehyde 3-phosphate + Sedoheptulose 7-phosphate <=> D-Erythrose 4-phosphate + D-Fructose 6-phosphate | cytosol | 2.2.1.2 | 565047.3.peg.663 or 565047.3.peg.364 or 565047.3.peg.514 or 565047.3.peg.2842 | -
FBA3: Sedoheptulose 1,7-bisphosphate D-glyceraldehyde-3-phosphate-lyase | Sedoheptulose 1,7-bisphosphate <=> Dihydroxyacetone phosphate + D-Erythrose 4-phosphate | cytosol | 4.1.2, 4.1.2.13 | 565047.3.peg.2224 or 565047.3.peg.2589 | -
TKT2: Transketolase | D-Erythrose 4-phosphate + D-xylulose 5-phosphate(2-) <=> D-Fructose 6-phosphate + Glyceraldehyde 3-phosphate | cytosol | 2.2.1.1 | 565047.3.peg.1382 or 565047.3.peg.2761 or 565047.3.peg.363 | -
PFK_3: ATPSedoheptulose 7-phosphate 1-phosphotransferase | ATP + Sedoheptulose 7-phosphate => ADP + H+ + Sedoheptulose 1,7-bisphosphate | cytosol | 2.7.1, 2.7.1.11 | 565047.3.peg.1649 | -
RPI: Ribose-5-Phosphate Isomerase | alpha-D-Ribose 5-phosphate <=> D-ribulose 5-phosphate(2-) | cytosol | 5.3.1.6 | (565047.3.peg.366 or 565047.3.peg.2773 or 565047.3.peg.2763 or 565047.3.peg.512) or 565047.3.peg.1002 | -
GNK: gluconokinase | ATP + D-gluconate => 6-Phospho-D-gluconate + ADP + H+ | cytosol | 2.7.1.12 | 565047.3.peg.2811 | -
PPM: Phosphopentomutase | alpha-D-Ribose 1-phosphate <=> alpha-D-Ribose 5-phosphate | cytosol | 5.4.2, 5.4.2.2, 5.4.2.7 | 565047.3.peg.2037 | -
PRPPS: Phosphoribosylpyrophosphate Synthetase | ATP + alpha-D-Ribose 5-phosphate <=> AMP + H+ + 5-Phospho-alpha-D-ribose 1-diphosphate | cytosol | 2.7.6.1 | 565047.3.peg.523 or 565047.3.peg.216 | -
r0570: 2-Deoxy-D-Ribose 1-Phosphate 1, 5-Phosphomutase Ec:5.4.2.7 | 2-Deoxy-D-ribose 1-phosphate <=> 2-deoxy-D-ribose 5-phosphate(2-) | cytosol | - | 565047.3.peg.2037 | -

Genes: 565047.3.peg.2072, 565047.3.peg.2224, 565047.3.peg.2589, 565047.3.peg.2055, 565047.3.peg.1453, 565047.3.peg.2811, 565047.3.peg.1649, 565047.3.peg.580, 565047.3.peg.2037, 565047.3.peg.523, 565047.3.peg.216, 565047.3.peg.513, 565047.3.peg.1900, 565047.3.peg.2762, 565047.3.peg.2760, 565047.3.peg.519, 565047.3.peg.366, 565047.3.peg.2773, 565047.3.peg.2763, 565047.3.peg.512, 565047.3.peg.1002, 565047.3.peg.663, 565047.3.peg.364, 565047.3.peg.514, 565047.3.peg.2842, 565047.3.peg.1382, 565047.3.peg.2761, 565047.3.peg.363